Pathway: Biosynthesis of siderophore group nonribosomal peptides - Pseudomonas sp. MRSN12121
KEGG pathway psem01053
Organism: Pseudomonas sp. MRSN12121 (Prokaryotes > Bacteria > other Gammaproteobacteria > Pseudomonas)
Projected from a reference pathway through KEGG orthologs, so not all of it need apply to this organism.
Class: Metabolism > Metabolism of terpenoids and polyketides

Reactions
  2,3-Dihydroxybenzoate => Enterochelin. 6 ATP + 3 2,3-Dihydroxybenzoate + 3 L-Serine <=> Enterochelin + 6 AMP + 6 Diphosphate (R07644, EC 6.3.2.14). Catalysed by enterobactin synthetase component D / holo-[acyl-carrier protein] synthase: TO66_23355.
  Isochorismate => Salicylate. Isochorismate <=> Salicylate + Pyruvate (R06602, EC 4.2.99.21). Catalysed by isochorismate pyruvate lyase: TO66_17010.

Other genes on the map
  TO66_17000: AMP-dependent synthetase [K12238; EC 6.2.1.61]
  TO66_16990: peptide synthetase [K12239; EC 6.2.1.69]
  TO66_16985: peptide synthetase [K12240; EC 6.2.1.69]
  TO66_16980: oxidoreductase [K12241]
